B_producta (DriesClose/Validation-PaRMMoSaHN): hydroxycinnamate sugar acid ester biosynthesis
Organism: an organism or community that the file does not name
6 reactions and 3 genes.

reaction | equation | compartment | EC | gene rule | PMID
rxn01182_c0: 4-Coumarate:CoA ligase (AMP-forming) | ATP + CoA + 4-Coumarate -> PPi + H+ + AMP + 4-Coumaroyl-CoA | cytosol | 6.2.1.12 | OCPOBL_00465 or OCPOBL_19090 or OCPOBL_28280 | -
rxn01427_c0: Caffeate:CoA ligase (AMP-forming) | ATP + CoA + Caffeate -> PPi + H+ + AMP + Caffeoyl-CoA | cytosol | 6.2.1.12 | OCPOBL_00465 or OCPOBL_19090 or OCPOBL_28280 | -
rxn01571_c0: Ferulate:CoA ligase (AMP-forming) | ATP + CoA + Ferulate -> PPi + H+ + AMP + Feruloyl-CoA | cytosol | 6.2.1.34 | OCPOBL_00465 or OCPOBL_19090 or OCPOBL_28280 | -
rxn01590_c0: Sinapate:CoA ligase (AMP-forming) | ATP + CoA + Sinapate -> PPi + H+ + AMP + Sinapoyl-CoA | cytosol | 6.2.1.12 | OCPOBL_00465 or OCPOBL_19090 or OCPOBL_28280 | -
rxn01613_c0: trans-Cinnamate:CoA ligase (AMP-forming) | ATP + CoA + (E)-Cinnamate -> PPi + H+ + AMP + Cinnamoyl-CoA | cytosol | 6.2.1.12 | OCPOBL_00465 or OCPOBL_19090 or OCPOBL_28280 | -
rxn04437_c0: 4-coumarate:CoA ligase (AMP-forming) | ATP + CoA + 5-Hydroxyferulate -> PPi + AMP + 5-Hydroxyferuloyl-CoA | cytosol | 6.2.1.12 | OCPOBL_00465 or OCPOBL_19090 or OCPOBL_28280 | -

Genes: OCPOBL_00465, OCPOBL_19090, OCPOBL_28280